KBase model GCF_000269945.1: Riboflavin metabolism
Organism: Lactococcus garvieae Lg2
9 reactions and 1 gene.
The model file names no subsystems; reactions are grouped by the subsystem or pathway that their identifiers have in BiGG, VMH, KEGG or MetaCyc, so a group may be only a fragment of its pathway.

1. D-ribulose 5-phosphate formate-lyase (L-3,4-dihydroxybutan-2-one 4-phosphate-forming) (rxn05040_c0), EC 4.1.99.12
   D-Ribulose5-phosphate -> Formate + H+ + 3-4-dihydroxy-2-butanone4-phosphate  (cytosol)
   KEGG R07281

2. 5-amino-6-(D-ribitylamino)uracil butanedionetransferase (rxn03080_c0), EC 2.5.1.78
   4--1-D-Ribitylamino-5-aminouracil + 3-4-dihydroxy-2-butanone4-phosphate -> 2 H2O + Phosphate + H+ + 6-7-Dimethyl-8--1-D-ribityllumazine  (cytosol)
   KEGG R04457

3. 6,7-Dimethyl-8-(1-D-ribityl)lumazine:6,7-dimethyl-8-(1-D-ribityl)lumazine 2,3-butanediyltransferase (rxn00048_c0), EC 2.5.1.9
   H+ + 2 6-7-Dimethyl-8--1-D-ribityllumazine -> Riboflavin + 4--1-D-Ribitylamino-5-aminouracil  (cytosol)
   KEGG R00066

4. ATP:riboflavin 5'-phosphotransferase (rxn00392_c0), EC 2.7.1.26
   ATP + Riboflavin <-> ADP + FMN + H+  (cytosol)
   Genes: LCGL_RS16435
   KEGG R00549

5. ATP:FMN adenylyltransferase (rxn00122_c0), EC 2.7.7.2
   ATP + FMN -> PPi + FAD  (cytosol)
   Genes: LCGL_RS16435
   KEGG R00161

6. GTP 7,8-8,9-dihydrolase (diphosphate-forming) (rxn00300_c0), EC 3.5.4.25
   3 H2O + GTP -> PPi + Formate + 3 H+ + 2,5-Diamino-6-(5'-phosphoribosylamino)-4-pyrimidineone  (cytosol)
   KEGG R00425

7. 2,5-Diamino-6-hydroxy-4-(5-phosphoribosylamino)-pyrimidine 2-aminohydrolase (rxn02475_c0), EC 3.5.4.26
   H2O + H+ + 2,5-Diamino-6-(5'-phosphoribosylamino)-4-pyrimidineone -> NH3 + 5-Amino-6--5-phosphoribosylaminouracil  (cytosol)
   KEGG R03459

8. 5-amino-6-(5-phosphoribitylamino)uracil:NADP+ 1'-oxidoreductase (rxn02474_c0), EC 1.1.1.193
   NADPH + H+ + 5-Amino-6--5-phosphoribosylaminouracil -> NADP + 5-Amino-6--5-phosphoribitylaminouracil  (cytosol)
   KEGG R03458

9. pyrimidine phosphatase (rxn05039_c0), EC 3.1.3.-, 3.1.3.104
   H2O + 5-Amino-6--5-phosphoribitylaminouracil -> Phosphate + 4--1-D-Ribitylamino-5-aminouracil  (cytosol)
   KEGG R07280